Glucosinolate biosynthesis in Vibrio cholerae IEC224
Subsystem of Path2Models BMID000000141423, a genome-scale metabolic model of Vibrio cholerae IEC224. It holds 3 reactions and 3 genes.
The model assigns no subsystems; reactions are grouped by the KEGG pathway of their KEGG reaction, so a group may be only a fragment of its pathway. Arrows are two-way because the pipeline did not curate directions.

1. L-Valine:2-oxoglutarate aminotransferase (MNXR32586_i), EC 2.6.1.42, 2.6.1.6
   3-methyl-2-oxobutanoate + L-glutamate <-> L-valine zwitterion + 2-oxoglutarate  (intracellular)
   Genes: O3Y_00135 or O3Y_00085 or O3Y_09550

2. L-Isoleucine:2-oxoglutarate aminotransferase (MNXR31743_i), EC 2.6.1.42, 2.6.1.67
   2-oxoglutarate + L-isoleucine zwitterion <-> (S)-3-methyl-2-oxovalerate + L-glutamate  (intracellular)
   Genes: O3Y_00135

3. L-Leucine:2-oxoglutarate aminotransferase (MNXR31792_i), EC 2.6.1.42, 2.6.1.6, 2.6.1.67
   4-methyl-2-oxopentanoate + L-glutamate <-> L-leucine zwitterion + 2-oxoglutarate  (intracellular)
   Genes: O3Y_00135